Carbon metabolism - Parasedimentitalea psychrophila
KEGG pathway ppso01200
Organism: Parasedimentitalea psychrophila (Prokaryotes > Bacteria > Alphaproteobacteria > Parasedimentitalea)
Genes are placed on KEGG's reference pathway by orthology. The organism may not use every step.
Class: Pathway map

Carbon metabolism is the most basic aspect of life. This map presents an overall view of central carbon metabolism, where the number of carbons is shown for each compound denoted by a circle, excluding a cofactor (CoA, CoM, THF, or THMPT) that is replaced by an asterisk. The map contains carbon utilization pathways of glycolysis (map00010), pentose phosphate pathway (map00030), and citrate cycle (map00020), and six known carbon fixation pathways (map00710 and map00720) as well as some pathways of methane metabolism (map00680). The six carbon fixation pathways are: (1) reductive pentose phosphate cycle (Calvin cycle) in plants and cyanobacteria that perform oxygenic photosynthesis, (2) reductive citrate cycle in photosynthetic green sulfur bacteria and some chemolithoautotrophs, (3) 3-hydroxypropionate bi-cycle in photosynthetic green nonsulfur bacteria, two variants of 4-hydroxybutyrate pathways in Crenarchaeota called (4) hydroxypropionate-hydroxybutyrate cycle and (5) dicarboxylate-hydroxybutyrate cycle, and (6) reductive acetyl-CoA pathway in methanogenic bacteria.

Ethylmalonyl pathway (module M00373, complete in this genome):
1. Acetyl-CoA <=> Acetoacetyl-CoA. 2 Acetyl-CoA <=> CoA + Acetoacetyl-CoA (R00238, EC 2.3.1.9). Catalysed by acetyl-CoA C-acetyltransferase: QPJ95_04470, QPJ95_04825, QPJ95_07180, QPJ95_08850, QPJ95_23120.
2. Acetoacetyl-CoA <=> (R)-3-Hydroxybutanoyl-CoA. (R)-3-Hydroxybutanoyl-CoA + NADP+ <=> Acetoacetyl-CoA + NADPH + H+ (R01977, EC 1.1.1.36). Catalysed by acetoacetyl-CoA reductase: phbB (QPJ95_04830).
3. (R)-3-Hydroxybutanoyl-CoA <=> Crotonoyl-CoA. (R)-3-Hydroxybutanoyl-CoA <=> Crotonoyl-CoA + H2O (R03027, EC 4.2.1.55). Catalysed by 3-hydroxybutyryl-CoA dehydratase: QPJ95_12110.
4. Crotonoyl-CoA => (2S)-Ethylmalonyl-CoA. (2S)-Ethylmalonyl-CoA + NADP+ <=> Crotonoyl-CoA + CO2 + NADPH + H+ (R09291, EC 1.3.1.85). Catalysed by crotonyl-CoA carboxylase/reductase: ccrA (QPJ95_04620).
5. (2S)-Ethylmalonyl-CoA <=> (2R)-Ethylmalonyl-CoA (R09979, EC 5.1.99.1). Catalysed by methylmalonyl-CoA/ethylmalonyl-CoA epimerase: mce (QPJ95_12555).
6. (2R)-Ethylmalonyl-CoA <=> (2S)-Methylsuccinyl-CoA (R09292, EC 5.4.99.63). Catalysed by ethylmalonyl-CoA mutase: QPJ95_04630.
7. (2S)-Methylsuccinyl-CoA => 2-Methylfumaryl-CoA. (2S)-Methylsuccinyl-CoA + Electron-transferring flavoprotein <=> 2-Methylfumaryl-CoA + Reduced electron-transferring flavoprotein (R09293, EC 1.3.8.12). Catalysed by (2S)-methylsuccinyl-CoA dehydrogenase: QPJ95_06005.
8. 2-Methylfumaryl-CoA <=> L-erythro-3-Methylmalyl-CoA. L-erythro-3-Methylmalyl-CoA <=> 2-Methylfumaryl-CoA + H2O (R05076, EC 4.2.1.148). Catalysed by 2-methylfumaryl-CoA hydratase: QPJ95_04685.
9. L-erythro-3-Methylmalyl-CoA <=> Propanoyl-CoA + Glyoxylate. Propanoyl-CoA + Glyoxylate <=> L-erythro-3-Methylmalyl-CoA (R00934, EC 4.1.3.24). Catalysed by malyl-CoA/(S)-citramalyl-CoA lyase: QPJ95_09700.
10. Glyoxylate <=> L-Malyl-CoA. L-Malyl-CoA <=> Acetyl-CoA + Glyoxylate (R00473, EC 4.1.3.24). Catalysed by malyl-CoA/(S)-citramalyl-CoA lyase: QPJ95_09700.
11. L-Malyl-CoA => (S)-Malate. L-Malyl-CoA + H2O <=> (S)-Malate + CoA (R10612, EC 3.1.2.30). Catalysed by (3S)-malyl-CoA thioesterase: QPJ95_04700.
12. From the product of step 9: Propanoyl-CoA => (S)-Methylmalonyl-CoA. ATP + Propanoyl-CoA + HCO3- <=> ADP + Orthophosphate + (S)-Methylmalonyl-CoA (R01859, EC 6.4.1.3). Catalysed by propionyl-CoA carboxylase alpha subunit: QPJ95_15355; propionyl-CoA carboxylase beta subunit: QPJ95_15330.
13. (S)-Methylmalonyl-CoA => (R)-Methylmalonyl-CoA. (R)-Methylmalonyl-CoA <=> (S)-Methylmalonyl-CoA (R02765, EC 5.1.99.1). Catalysed by methylmalonyl-CoA/ethylmalonyl-CoA epimerase: mce.
14. (R)-Methylmalonyl-CoA <=> Succinyl-CoA (R00833, EC 5.4.99.2). Catalysed by methylmalonyl-CoA mutase: scpA (QPJ95_15375).

Citrate cycle (TCA cycle, Krebs cycle) (module M00009, complete in this genome):
1. Acetyl-CoA + Oxaloacetate <=> Citrate. Citrate + CoA <=> Acetyl-CoA + H2O + Oxaloacetate (R00351, EC 2.3.3.1). Catalysed by citrate synthase: QPJ95_09610, gltA (QPJ95_20915).
2. Citrate => Isocitrate. Citrate <=> cis-Aconitate + H2O (R01325, EC 4.2.1.3). Catalysed by aconitate hydratase: acnA (QPJ95_13175). Then: Isocitrate <=> cis-Aconitate + H2O (R01900, EC 4.2.1.3). Catalysed by aconitate hydratase: acnA. Alternatively: Citrate <=> Isocitrate (R01324, EC 4.2.1.3). Catalysed by aconitate hydratase: acnA.
3. Isocitrate => 2-Oxoglutarate. Isocitrate + NADP+ <=> Oxalosuccinate + NADPH + H+ (R01899, EC 1.1.1.42). Catalysed by isocitrate dehydrogenase: QPJ95_05510. Then: Oxalosuccinate <=> 2-Oxoglutarate + CO2 (R00268, EC 1.1.1.42). Catalysed by isocitrate dehydrogenase: QPJ95_05510. Alternatively: Isocitrate + NADP+ <=> 2-Oxoglutarate + CO2 + NADPH + H+ (R00267, EC 1.1.1.42). Catalysed by isocitrate dehydrogenase: QPJ95_05510.
4. 2-Oxoglutarate + Enzyme N6-(lipoyl)lysine => [Dihydrolipoyllysine-residue succinyltransferase] S-succinyldihydrolipoyllysine. 2-Oxoglutarate + Thiamin diphosphate <=> 3-Carboxy-1-hydroxypropyl-ThPP + CO2 (R00621, EC 1.2.4.2). Catalysed by 2-oxoglutarate dehydrogenase E1 component: QPJ95_04730. Then: 3-Carboxy-1-hydroxypropyl-ThPP + Enzyme N6-(lipoyl)lysine <=> [Dihydrolipoyllysine-residue succinyltransferase] S-succinyldihydrolipoyllysine + Thiamin diphosphate (R03316, EC 1.2.4.2). Catalysed by 2-oxoglutarate dehydrogenase E1 component: QPJ95_04730. Alternatively: 2-Oxoglutarate + Enzyme N6-(lipoyl)lysine <=> [Dihydrolipoyllysine-residue succinyltransferase] S-succinyldihydrolipoyllysine + CO2 (R01700, EC 1.2.4.2). Catalysed by 2-oxoglutarate dehydrogenase E1 component: QPJ95_04730.
5. [Dihydrolipoyllysine-residue succinyltransferase] S-succinyldihydrolipoyllysine => Succinyl-CoA + Enzyme N6-(dihydrolipoyl)lysine. Succinyl-CoA + Enzyme N6-(dihydrolipoyl)lysine <=> CoA + [Dihydrolipoyllysine-residue succinyltransferase] S-succinyldihydrolipoyllysine (R02570, EC 2.3.1.61). Catalysed by 2-oxoglutarate dehydrogenase E2 component (dihydrolipoamide succinyltransferase): odhB (QPJ95_04735).
6. Enzyme N6-(dihydrolipoyl)lysine => Enzyme N6-(lipoyl)lysine. Enzyme N6-(dihydrolipoyl)lysine + NAD+ <=> Enzyme N6-(lipoyl)lysine + NADH + H+ (R07618, EC 1.8.1.4). Catalysed by dihydrolipoyl dehydrogenase: lpdA (QPJ95_04745), lpdA (QPJ95_17045).
7. Succinyl-CoA <=> Succinate. ATP + Succinate + CoA <=> ADP + Orthophosphate + Succinyl-CoA (R00405, EC 6.2.1.5). Catalysed by succinyl-CoA synthetase alpha subunit: sucD (QPJ95_04720); succinyl-CoA synthetase beta subunit: sucC (QPJ95_04715).
8. Succinate <=> Fumarate. Quinone + Succinate <=> Hydroquinone + Fumarate (R02164, EC 1.3.5.1). Catalysed by succinate dehydrogenase flavoprotein subunit: sdhA (QPJ95_04665); succinate dehydrogenase iron-sulfur subunit: QPJ95_04655; succinate dehydrogenase cytochrome b subunit: sdhC (QPJ95_04675); succinate dehydrogenase membrane anchor subunit: sdhD (QPJ95_04670).
9. Fumarate <=> (S)-Malate. (S)-Malate <=> Fumarate + H2O (R01082, EC 4.2.1.2). Catalysed by fumarate hydratase, class II: fumC (QPJ95_16385).
10. (S)-Malate <=> Oxaloacetate. (S)-Malate + NAD+ <=> Oxaloacetate + NADH + H+ (R00342, EC 1.1.1.37). Catalysed by malate dehydrogenase: mdh (QPJ95_04710).

Glycolysis, core module involving three-carbon compounds (module M00002, complete in this genome):
1. Glycerone phosphate <=> D-Glyceraldehyde 3-phosphate. D-Glyceraldehyde 3-phosphate <=> Glycerone phosphate (R01015, EC 5.3.1.1). Catalysed by triosephosphate isomerase (TIM): tpiA (QPJ95_15705).
2. D-Glyceraldehyde 3-phosphate <=> 3-Phospho-D-glyceroyl phosphate. D-Glyceraldehyde 3-phosphate + Orthophosphate + NAD+ <=> 3-Phospho-D-glyceroyl phosphate + NADH + H+ (R01061, EC 1.2.1.12). Catalysed by glyceraldehyde 3-phosphate dehydrogenase (phosphorylating): gap (QPJ95_03675), QPJ95_12340, gap (QPJ95_21040).
3. 3-Phospho-D-glyceroyl phosphate <=> 3-Phospho-D-glycerate. ATP + 3-Phospho-D-glycerate <=> ADP + 3-Phospho-D-glyceroyl phosphate (R01512, EC 2.7.2.3). Catalysed by phosphoglycerate kinase: QPJ95_16980.
4. 3-Phospho-D-glycerate <=> 2-Phospho-D-glycerate. 2-Phospho-D-glycerate <=> 3-Phospho-D-glycerate (R01518, EC 5.4.2.12). Catalysed by 2,3-bisphosphoglycerate-independent phosphoglycerate mutase: gpmI (QPJ95_06905).
5. 2-Phospho-D-glycerate <=> Phosphoenolpyruvate. 2-Phospho-D-glycerate <=> Phosphoenolpyruvate + H2O (R00658, EC 4.2.1.11). Catalysed by enolase 1/2/3: eno (QPJ95_19930), eno (QPJ95_22470).
6. Phosphoenolpyruvate => Pyruvate. ATP + Pyruvate <=> ADP + Phosphoenolpyruvate (R00200, EC 2.7.1.40). Catalysed by pyruvate kinase: pyk (QPJ95_09740).

Pentose phosphate pathway, non-oxidative phase, fructose-6P => ribose-5P (module M00007, complete in this genome):
1. D-Fructose 6-phosphate + D-Glyceraldehyde 3-phosphate <=> D-Erythrose 4-phosphate + D-Xylulose 5-phosphate (R01067, EC 2.2.1.1). Catalysed by transketolase: tkt (QPJ95_21025).
2. D-Erythrose 4-phosphate + D-Fructose 6-phosphate <=> Sedoheptulose 7-phosphate + D-Glyceraldehyde 3-phosphate. Sedoheptulose 7-phosphate + D-Glyceraldehyde 3-phosphate <=> D-Erythrose 4-phosphate + D-Fructose 6-phosphate (R08575, EC 2.2.1.2). Catalysed by transaldolase: fsa (QPJ95_03210).
3. Sedoheptulose 7-phosphate + D-Glyceraldehyde 3-phosphate <=> D-Ribose 5-phosphate + D-Xylulose 5-phosphate (R01641, EC 2.2.1.1). Catalysed by transketolase: tkt.
4. D-Xylulose 5-phosphate <=> D-Ribulose 5-phosphate. D-Ribulose 5-phosphate <=> D-Xylulose 5-phosphate (R01529, EC 5.1.3.1). Catalysed by ribulose-phosphate 3-epimerase: rpe (QPJ95_04440).
5. D-Ribulose 5-phosphate <=> D-Ribose 5-phosphate. D-Ribose 5-phosphate <=> D-Ribulose 5-phosphate (R01056, EC 5.3.1.6). Catalysed by ribose 5-phosphate isomerase A: rpiA (QPJ95_12910); ribose 5-phosphate isomerase B: rpiB (QPJ95_14485).

Entner-Doudoroff pathway, glucose-6P => glyceraldehyde-3P + pyruvate (module M00008, complete in this genome):
1. beta-D-Glucose 6-phosphate => D-Glucono-1,5-lactone 6-phosphate. beta-D-Glucose 6-phosphate + NADP+ <=> D-Glucono-1,5-lactone 6-phosphate + NADPH + H+ (R02736, EC 1.1.1.363, 1.1.1.49). Catalysed by glucose-6-phosphate 1-dehydrogenase: zwf (QPJ95_03820).
2. D-Glucono-1,5-lactone 6-phosphate => 6-Phospho-D-gluconate. D-Glucono-1,5-lactone 6-phosphate + H2O <=> 6-Phospho-D-gluconate (R02035, EC 3.1.1.31). Catalysed by 6-phosphogluconolactonase: pgl (QPJ95_20485).
3. 6-Phospho-D-gluconate => 2-Dehydro-3-deoxy-6-phospho-D-gluconate. 6-Phospho-D-gluconate <=> 2-Dehydro-3-deoxy-6-phospho-D-gluconate + H2O (R02036, EC 4.2.1.12). Catalysed by phosphogluconate dehydratase: edd (QPJ95_03825).
4. 2-Dehydro-3-deoxy-6-phospho-D-gluconate <=> D-Glyceraldehyde 3-phosphate + Pyruvate (R05605, EC 4.1.2.14). Catalysed by 2-dehydro-3-deoxyphosphogluconate aldolase / (4S)-4-hydroxy-2-oxoglutarate aldolase: QPJ95_03830, eda (QPJ95_10610).

Glycine cleavage system (module M00621, complete in this genome):
1. Glycine + Lipoylprotein <=> [Protein]-S8-aminomethyldihydrolipoyllysine + CO2 (R03425, EC 1.4.4.2). Catalysed by glycine cleavage system P protein (glycine dehydrogenase): gcvP (QPJ95_23670).
2. [Protein]-S8-aminomethyldihydrolipoyllysine + Tetrahydrofolate <=> Dihydrolipoylprotein + 5,10-Methylenetetrahydrofolate + Ammonia (R04125, EC 2.1.2.10). Catalysed by glycine cleavage system T protein (aminomethyltransferase): gcvT (QPJ95_23660).
3. Dihydrolipoylprotein => Lipoylprotein. Dihydrolipoylprotein + NAD+ <=> Lipoylprotein + NADH + H+ (R03815, EC 1.8.1.4). Catalysed by dihydrolipoyl dehydrogenase: lpdA.
4. From the substrate of step 2: Glycine + Tetrahydrofolate => Ammonia + 5,10-Methylenetetrahydrofolate. Glycine + Tetrahydrofolate + NAD+ <=> 5,10-Methylenetetrahydrofolate + Ammonia + CO2 + NADH + H+ (R01221, EC 1.4.1.27). Catalysed by glycine cleavage system P protein (glycine dehydrogenase): gcvP; dihydrolipoyl dehydrogenase: lpdA; glycine cleavage system T protein (aminomethyltransferase): gcvT; glycine cleavage system H protein: gcvH (QPJ95_12375), gcvH (QPJ95_23665).

Serine biosynthesis, glycerate-3P => serine (module M00020, complete in this genome):
1. 3-Phospho-D-glycerate => 3-Phosphonooxypyruvate. 3-Phospho-D-glycerate + NAD+ <=> 3-Phosphonooxypyruvate + NADH + H+ (R01513, EC 1.1.1.95). Catalysed by D-3-phosphoglycerate dehydrogenase / 2-oxoglutarate reductase: QPJ95_01940, serA (QPJ95_07210).
2. 3-Phosphonooxypyruvate => O-Phospho-L-serine. O-Phospho-L-serine + 2-Oxoglutarate <=> 3-Phosphonooxypyruvate + L-Glutamate (R04173, EC 2.6.1.52). Catalysed by phosphoserine aminotransferase: QPJ95_07215.
3. O-Phospho-L-serine => L-Serine. O-Phospho-L-serine + H2O <=> L-Serine + Orthophosphate (R00582, EC 3.1.3.3). Catalysed by phosphoserine phosphatase: serB (QPJ95_07230); phosphoserine phosphatase: QPJ95_17665.

Cysteine biosynthesis, serine => cysteine (module M00021, complete in this genome):
1. L-Serine => O-Acetyl-L-serine. L-Serine + Acetyl-CoA <=> O-Acetyl-L-serine + CoA (R00586, EC 2.3.1.30). Catalysed by serine O-acetyltransferase: cysE (QPJ95_16745), QPJ95_22095.
2. O-Acetyl-L-serine + Hydrogen sulfide => L-Cysteine. O-Acetyl-L-serine + Hydrogen sulfide <=> L-Cysteine + Acetate (R00897, EC 2.5.1.47). Catalysed by cysteine synthase: QPJ95_16450, QPJ95_16750.

Phosphate acetyltransferase-acetate kinase pathway, acetyl-CoA => acetate (module M00579, complete in this genome):
1. Acetyl-CoA <=> Acetyl phosphate. Acetyl-CoA + Orthophosphate <=> CoA + Acetyl phosphate (R00230, EC 2.3.1.8). Catalysed by phosphate acetyltransferase: QPJ95_09615.
2. Acetyl phosphate <=> Acetate. ATP + Acetate <=> ADP + Acetyl phosphate (R00315, EC 2.7.2.1). Catalysed by acetate kinase: QPJ95_09620.

CAM (Crassulacean acid metabolism), light (module M00169, complete in this genome):
1. (S)-Malate <=> Pyruvate + CO2. (S)-Malate + NADP+ <=> Pyruvate + CO2 + NADPH + H+ (R00216, EC 1.1.1.40). Catalysed by malate dehydrogenase (oxaloacetate-decarboxylating)(NADP+): QPJ95_07920, QPJ95_23195.
2. Pyruvate => Phosphoenolpyruvate. ATP + Pyruvate + Orthophosphate <=> AMP + Phosphoenolpyruvate + Diphosphate (R00206, EC 2.7.9.1). Catalysed by pyruvate, orthophosphate dikinase: QPJ95_02840.

3-Hydroxypropionate bi-cycle (module M00376, partly present):
1. Acetyl-CoA => Malonyl-CoA. ATP + Acetyl-CoA + HCO3- <=> ADP + Orthophosphate + Malonyl-CoA (R00742, EC 6.4.1.2). Catalysed by acetyl-CoA carboxylase, biotin carboxylase subunit: accC (QPJ95_22900); acetyl-CoA carboxylase carboxyl transferase subunit alpha: QPJ95_09680; acetyl-CoA carboxylase carboxyl transferase subunit beta: accD (QPJ95_06865); acetyl-CoA carboxylase biotin carboxyl carrier protein: accB (QPJ95_22895).
2. Malonyl-CoA => 3-Oxopropanoate. Reaction R00740. No gene is listed for this step.
3. 3-Oxopropanoate => 3-Hydroxypropanoate. Reaction R09289. No gene is listed for this step.
4. 3-Hydroxypropanoate => 3-Hydroxypropionyl-CoA. Reaction R09286. No gene is listed for this step.
5. 3-Hydroxypropionyl-CoA => Propenoyl-CoA. 3-Hydroxypropionyl-CoA <=> Propenoyl-CoA + H2O (R03045, EC 4.2.1.17). Catalysed by 3-hydroxyacyl-CoA dehydrogenase / enoyl-CoA hydratase / 3-hydroxybutyryl-CoA epimerase: QPJ95_23130.
6. Propenoyl-CoA => Propanoyl-CoA. Reaction R00919. No gene is listed for this step.
7. Propanoyl-CoA => (S)-Methylmalonyl-CoA. Reaction R01859 (QPJ95_15355, QPJ95_15330), as in step 12 of module M00373.
8. (S)-Methylmalonyl-CoA => (R)-Methylmalonyl-CoA. Reaction R02765 (mce), as in step 13 of module M00373.
9. (R)-Methylmalonyl-CoA => Succinyl-CoA. Reaction R00833 (scpA), as in step 14 of module M00373.
10. Succinyl-CoA <=> Succinate. Reaction R00406. No gene is listed for this step.
11. Succinate <=> Fumarate. Reaction R02164 (sdhA, QPJ95_04655, sdhC, sdhD), as in step 8 of module M00009.
12. Fumarate <=> (S)-Malate. Reaction R01082 (fumC), as in step 9 of module M00009.
13. (S)-Malate <=> L-Malyl-CoA. Reaction R00406. No gene is listed for this step.
14. L-Malyl-CoA <=> Acetyl-CoA + Glyoxylate. Reaction R00473 (QPJ95_09700), as in step 10 of module M00373.
15. From the product of step 6: Propanoyl-CoA <=> L-erythro-3-Methylmalyl-CoA. Reaction R00934 (QPJ95_09700), as in step 9 of module M00373.
16. L-erythro-3-Methylmalyl-CoA <=> 2-Methylfumaryl-CoA. Reaction R05076 (QPJ95_04685), as in step 8 of module M00373.
17. 2-Methylfumaryl-CoA => 3-Methylfumaryl-CoA. Reaction R09283. No gene is listed for this step.
18. 3-Methylfumaryl-CoA => (3S)-Citramalyl-CoA. 3-Methylfumaryl-CoA + H2O <=> (3S)-Citramalyl-CoA (R09282, EC 4.2.1.153). Catalysed by 3-methylfumaryl-CoA hydratase: QPJ95_22185.
19. (3S)-Citramalyl-CoA <=> Acetyl-CoA + Pyruvate (R00237, EC 4.1.3.25). Catalysed by malyl-CoA/(S)-citramalyl-CoA lyase: QPJ95_09700.

Reductive pentose phosphate cycle (Calvin cycle) (module M00165, partly present):
1. CO2 + D-Ribulose 1,5-bisphosphate => 3-Phospho-D-glycerate. Reaction R00024. No gene is listed for this step.
2. 3-Phospho-D-glycerate <=> 3-Phospho-D-glyceroyl phosphate. Reaction R01512 (QPJ95_16980), as in step 3 of module M00002.
3. 3-Phospho-D-glyceroyl phosphate <=> D-Glyceraldehyde 3-phosphate. Reaction R01061 (gap, QPJ95_12340), as in step 2 of module M00002.
4. D-Glyceraldehyde 3-phosphate <=> Glycerone phosphate. Reaction R01015 (tpiA), as in step 1 of module M00002.
5. D-Glyceraldehyde 3-phosphate + Glycerone phosphate <=> D-Fructose 1,6-bisphosphate. D-Fructose 1,6-bisphosphate <=> Glycerone phosphate + D-Glyceraldehyde 3-phosphate (R01068, EC 4.1.2.13). Catalysed by fructose-bisphosphate aldolase, class I: QPJ95_12845; fructose-bisphosphate aldolase, class II: QPJ95_01655.
6. D-Fructose 1,6-bisphosphate => D-Fructose 6-phosphate. D-Fructose 1,6-bisphosphate + H2O <=> D-Fructose 6-phosphate + Orthophosphate (R00762, EC 3.1.3.11). Catalysed by fructose-1,6-bisphosphatase II / sedoheptulose-1,7-bisphosphatase: glpX (QPJ95_01110).
7. D-Fructose 6-phosphate + D-Glyceraldehyde 3-phosphate <=> D-Erythrose 4-phosphate + D-Xylulose 5-phosphate. Reaction R01067 (tkt), as in step 1 of module M00007.
8. D-Erythrose 4-phosphate + Glycerone phosphate => Sedoheptulose 1,7-bisphosphate. Sedoheptulose 1,7-bisphosphate <=> Glycerone phosphate + D-Erythrose 4-phosphate (R01829, EC 4.1.2.13). Catalysed by fructose-bisphosphate aldolase, class I: QPJ95_12845; fructose-bisphosphate aldolase, class II: QPJ95_01655.
9. From the product of step 7: D-Erythrose 4-phosphate + D-Fructose 6-phosphate <=> Sedoheptulose 7-phosphate + D-Glyceraldehyde 3-phosphate. Reaction R08575 (fsa), as in step 2 of module M00007.
10. From the product of step 8: Sedoheptulose 1,7-bisphosphate => Sedoheptulose 7-phosphate. Sedoheptulose 1,7-bisphosphate + H2O <=> Sedoheptulose 7-phosphate + Orthophosphate (R01845, EC 3.1.3.11, 3.1.3.37). Catalysed by fructose-1,6-bisphosphatase II / sedoheptulose-1,7-bisphosphatase: glpX.
11. Sedoheptulose 7-phosphate + D-Glyceraldehyde 3-phosphate <=> D-Ribose 5-phosphate + D-Xylulose 5-phosphate. Reaction R01641 (tkt), as in step 3 of module M00007.
12. D-Ribose 5-phosphate <=> D-Ribulose 5-phosphate. Reaction R01056 (rpiA, rpiB), as in step 5 of module M00007.
13. From the product of step 11: D-Xylulose 5-phosphate <=> D-Ribulose 5-phosphate. Reaction R01529 (rpe), as in step 4 of module M00007.
14. D-Ribulose 5-phosphate => D-Ribulose 1,5-bisphosphate. Reaction R01523. No gene is listed for this step.

Pentose phosphate pathway (Pentose phosphate cycle) (module M00004, partly present):
1. beta-D-Glucose 6-phosphate => D-Glucono-1,5-lactone 6-phosphate. Reaction R02736 (zwf), as in step 1 of module M00008. Alternatively: beta-D-Glucose 6-phosphate + NAD+ <=> D-Glucono-1,5-lactone 6-phosphate + NADH + H+ (R10907, EC 1.1.1.363). Catalysed by glucose-6-phosphate 1-dehydrogenase: zwf.
2. D-Glucono-1,5-lactone 6-phosphate => 6-Phospho-D-gluconate. Reaction R02035 (pgl), as in step 2 of module M00008.
3. 6-Phospho-D-gluconate => D-Ribulose 5-phosphate. Reaction R01528 or R10221. No gene is listed for this step.
4. D-Ribulose 5-phosphate <=> D-Xylulose 5-phosphate. Reaction R01529 (rpe), as in step 4 of module M00007.
5. From the product of step 3: D-Ribulose 5-phosphate <=> D-Ribose 5-phosphate. Reaction R01056 (rpiA, rpiB), as in step 5 of module M00007.
6. D-Ribose 5-phosphate + D-Xylulose 5-phosphate <=> Sedoheptulose 7-phosphate + D-Glyceraldehyde 3-phosphate. Reaction R01641 (tkt), as in step 3 of module M00007.
7. Sedoheptulose 7-phosphate + D-Glyceraldehyde 3-phosphate <=> D-Erythrose 4-phosphate + D-Fructose 6-phosphate. Reaction R08575 (fsa), as in step 2 of module M00007.
8. D-Erythrose 4-phosphate + D-Xylulose 5-phosphate <=> D-Fructose 6-phosphate + D-Glyceraldehyde 3-phosphate. Reaction R01067 (tkt), as in step 1 of module M00007.
9. D-Fructose 6-phosphate <=> alpha-D-Glucose 6-phosphate. alpha-D-Glucose 6-phosphate <=> D-Fructose 6-phosphate (R13199, EC 5.3.1.9). Catalysed by glucose-6-phosphate isomerase: pgi (QPJ95_03815).
10. alpha-D-Glucose 6-phosphate <=> beta-D-Glucose 6-phosphate (R02739, EC 5.3.1.9). Catalysed by glucose-6-phosphate isomerase: pgi.

Formaldehyde assimilation, serine pathway (module M00346, partly present):
1. Glycine => L-Serine. 5,10-Methylenetetrahydrofolate + Glycine + H2O <=> Tetrahydrofolate + L-Serine (R00945, EC 2.1.2.1). Catalysed by glycine hydroxymethyltransferase: glyA (QPJ95_23245).
2. L-Serine => Hydroxypyruvate. L-Serine + Glyoxylate <=> Hydroxypyruvate + Glycine (R00588, EC 2.6.1.45). Catalysed by alanine-glyoxylate transaminase / serine-glyoxylate transaminase / serine-pyruvate transaminase: QPJ95_11095, QPJ95_11145, QPJ95_12825.
3. Hydroxypyruvate => D-Glycerate. Reaction R01388. No gene is listed for this step.
4. D-Glycerate => 2-Phospho-D-glycerate. D-Glycerate + ATP <=> 2-Phospho-D-glycerate + ADP (R08572, EC 2.7.1.165). Catalysed by glycerate 2-kinase: QPJ95_06710.
5. 2-Phospho-D-glycerate <=> Phosphoenolpyruvate. Reaction R00658 (eno), as in step 5 of module M00002.
6. Phosphoenolpyruvate => Oxaloacetate. Reaction R00345. No gene is listed for this step.
7. Oxaloacetate <=> (S)-Malate. Reaction R00342 (mdh), as in step 10 of module M00009.
8. (S)-Malate => L-Malyl-CoA. Reaction R01256. No gene is listed for this step.
9. L-Malyl-CoA <=> Glyoxylate. Reaction R00473 (QPJ95_09700), as in step 10 of module M00373.
10. Glyoxylate => Glycine. Reaction R00588 (QPJ95_11095, QPJ95_11145, QPJ95_12825), as in step 2 of module M00346.

Further reactions:
Crotonoyl-CoA <=> (S)-3-Hydroxybutanoyl-CoA. (S)-3-Hydroxybutanoyl-CoA <=> Crotonoyl-CoA + H2O (R03026, EC 4.2.1.150, 4.2.1.17). Catalysed by short-chain-enoyl-CoA hydratase: QPJ95_07160; 3-hydroxyacyl-CoA dehydrogenase / enoyl-CoA hydratase / 3-hydroxybutyryl-CoA epimerase: QPJ95_23130.
(S)-3-Hydroxybutanoyl-CoA <=> Acetoacetyl-CoA. (S)-3-Hydroxybutanoyl-CoA + NAD+ <=> Acetoacetyl-CoA + NADH + H+ (R01975, EC 1.1.1.35). Catalysed by 3-hydroxyacyl-CoA dehydrogenase / enoyl-CoA hydratase / 3-hydroxybutyryl-CoA epimerase: QPJ95_23130; 3-hydroxyacyl-CoA dehydrogenase: QPJ95_04475.
Pyruvate => Oxaloacetate. ATP + Pyruvate + HCO3- <=> ADP + Orthophosphate + Oxaloacetate (R00344, EC 6.4.1.1). Catalysed by pyruvate carboxylase: QPJ95_00835.
alpha-D-Glucose => alpha-D-Glucose 6-phosphate. ATP + alpha-D-Glucose <=> ADP + alpha-D-Glucose 6-phosphate (R01786, EC 2.7.1.2). Catalysed by glucokinase: QPJ95_12290.
Glyoxylate + L-Glutamate => 2-Oxoglutarate + Glycine. Glycine + 2-Oxoglutarate <=> Glyoxylate + L-Glutamate (R00372, EC 2.6.1.44). Catalysed by alanine-glyoxylate transaminase / serine-glyoxylate transaminase / serine-pyruvate transaminase: QPJ95_11095, QPJ95_11145, QPJ95_12825.
Glyoxylate => Glycine. L-Alanine + Glyoxylate <=> Pyruvate + Glycine (R00369, EC 2.6.1.44). Catalysed by alanine-glyoxylate transaminase / serine-glyoxylate transaminase / serine-pyruvate transaminase: QPJ95_11095, QPJ95_11145, QPJ95_12825.
Acetate => Acetyl-CoA. ATP + Acetate + CoA <=> AMP + Diphosphate + Acetyl-CoA (R00235, EC 6.2.1.1). Catalysed by acetyl-CoA synthetase: QPJ95_00385, acs (QPJ95_22735).
Formate + Tetrahydrofolate => 10-Formyltetrahydrofolate. Tetrahydrofolate + Formate + ATP <=> ADP + Orthophosphate + 10-Formyltetrahydrofolate (R00943, EC 6.3.4.3). Catalysed by formate--tetrahydrofolate ligase: QPJ95_03110.
10-Formyltetrahydrofolate => 5,10-Methenyltetrahydrofolate. 5,10-Methenyltetrahydrofolate + H2O <=> 10-Formyltetrahydrofolate + H+ (R01655, EC 3.5.4.9). Catalysed by methylenetetrahydrofolate dehydrogenase (NADP+) / methenyltetrahydrofolate cyclohydrolase: folD (QPJ95_03100).
5,10-Methenyltetrahydrofolate => 5,10-Methylenetetrahydrofolate. 5,10-Methylenetetrahydrofolate + NADP+ <=> 5,10-Methenyltetrahydrofolate + NADPH (R01220, EC 1.5.1.5). Catalysed by methylenetetrahydrofolate dehydrogenase (NADP+) / methenyltetrahydrofolate cyclohydrolase: folD.
5,10-Methylenetetrahydrofolate => 5-Methyltetrahydrofolate. 5-Methyltetrahydrofolate + NAD+ <=> 5,10-Methylenetetrahydrofolate + NADH + H+ (R07168, EC 1.5.1.54). Catalysed by methylenetetrahydrofolate reductase (NADH): QPJ95_19400, metF (QPJ95_23315).
3-Oxopropanoate => Acetyl-CoA. 3-Oxopropanoate + CoA + NAD+ <=> Acetyl-CoA + CO2 + NADH + H+ (R00705, EC 1.2.1.18, 1.2.1.27). Catalysed by malonate-semialdehyde dehydrogenase (acetylating) / methylmalonate-semialdehyde dehydrogenase: QPJ95_13025.
3-Oxopropanoate => Acetyl-CoA. 3-Oxopropanoate + CoA + NADP+ <=> Acetyl-CoA + CO2 + NADPH + H+ (R00706, EC 1.2.1.18). Catalysed by malonate-semialdehyde dehydrogenase (acetylating) / methylmalonate-semialdehyde dehydrogenase: QPJ95_13025.
Trimethylamine => 2-(Methylthio)ethanesulfonate. Trimethylamine + Coenzyme M <=> 2-(Methylthio)ethanesulfonate + Dimethylamine (R09124, EC 2.1.1.250). Catalysed by trimethylamine---corrinoid protein Co-methyltransferase: QPJ95_01140, QPJ95_19055, QPJ95_20720.
2-Dehydro-3-deoxy-D-gluconate => 2-Dehydro-3-deoxy-6-phospho-D-gluconate. ATP + 2-Dehydro-3-deoxy-D-gluconate <=> ADP + 2-Dehydro-3-deoxy-6-phospho-D-gluconate (R01541, EC 2.7.1.45). Catalysed by 2-dehydro-3-deoxygluconokinase: QPJ95_22420.
Oxaloacetate => Phosphoenolpyruvate. ATP + Oxaloacetate <=> ADP + Phosphoenolpyruvate + CO2 (R00341, EC 4.1.1.49). Catalysed by phosphoenolpyruvate carboxykinase (ATP): QPJ95_05985.
D-Ribose 5-phosphate <=> 5-Phospho-alpha-D-ribose 1-diphosphate. ATP + D-Ribose 5-phosphate <=> AMP + 5-Phospho-alpha-D-ribose 1-diphosphate (R01049, EC 2.7.6.1). Catalysed by ribose-phosphate pyrophosphokinase: QPJ95_12075.
2-Oxoglutarate <=> L-Glutamate. L-Glutamate + NADP+ + H2O <=> 2-Oxoglutarate + Ammonia + NADPH + H+ (R00248, EC 1.4.1.3). Catalysed by glutamate dehydrogenase (NAD(P)+): QPJ95_14350.
(Z)-But-2-ene-1,2,3-tricarboxylate <=> (2S,3R)-3-Hydroxybutane-1,2,3-tricarboxylate. (2S,3R)-3-Hydroxybutane-1,2,3-tricarboxylate <=> (Z)-But-2-ene-1,2,3-tricarboxylate + H2O (R04425, EC 4.2.1.99). Catalysed by aconitate hydratase A / 2-methylisocitrate dehydratase: acnA.
(S)-Malate <=> Acetyl-CoA + Glyoxylate. (S)-Malate + CoA <=> Acetyl-CoA + H2O + Glyoxylate (R00472, EC 2.3.3.9). Catalysed by malate synthase: QPJ95_00565.
Pyruvate => Acetyl-CoA. Pyruvate + CoA + NAD+ <=> Acetyl-CoA + CO2 + NADH + H+ (R00209, EC 1.2.1.104). Catalysed by pyruvate dehydrogenase E1 component subunit alpha: pdhA (QPJ95_16765); pyruvate dehydrogenase E1 component subunit beta: QPJ95_16760; pyruvate dehydrogenase E1 component: QPJ95_17090; dihydrolipoyl dehydrogenase: lpdA; pyruvate dehydrogenase E2 component (dihydrolipoyllysine-residue acetyltransferase): QPJ95_16755.
(S)-3-Hydroxybutanoyl-CoA <=> Acetoacetyl-CoA. (S)-3-Hydroxybutanoyl-CoA + NADP+ <=> Acetoacetyl-CoA + NADPH + H+ (R01976, EC 1.1.1.157). Catalysed by 3-hydroxybutyryl-CoA dehydrogenase: QPJ95_05945.
2-Oxoglutarate => Succinyl-CoA. 2-Oxoglutarate + CoA + NAD+ <=> Succinyl-CoA + CO2 + NADH + H+ (R08549, EC 1.2.1.105). Catalysed by 2-oxoglutarate dehydrogenase E1 component: QPJ95_04730; dihydrolipoyl dehydrogenase: lpdA; 2-oxoglutarate dehydrogenase E2 component (dihydrolipoamide succinyltransferase): odhB.
alpha-D-Glucose 6-phosphate <=> beta-D-Fructose 6-phosphate (R02740, EC 5.3.1.9). Catalysed by glucose-6-phosphate isomerase: pgi.
L-Serine => Ammonia + Pyruvate. L-Serine <=> Pyruvate + Ammonia (R00220, EC 4.3.1.17, 4.3.1.19). Catalysed by L-serine dehydratase: QPJ95_12900; threonine dehydratase: QPJ95_04315, QPJ95_07280, ilvA (QPJ95_07960), QPJ95_11150.
Formate => CO2. Formate + NAD+ <=> H+ + CO2 + NADH (R00519, EC 1.17.1.9). Catalysed by formate dehydrogenase major subunit: QPJ95_03705, fdhF (QPJ95_05235); formate dehydrogenase iron-sulfur subunit: fdh3B (QPJ95_03700); formate dehydrogenase subunit gamma: QPJ95_03695; formate dehydrogenase beta subunit: QPJ95_05240.
Dimethylamine => Methylamine. Dimethylamine + H2O + Electron-transferring flavoprotein <=> Methylamine + Formaldehyde + Reduced electron-transferring flavoprotein (R01588, EC 1.5.8.1). Catalysed by dimethylamine/trimethylamine dehydrogenase: QPJ95_18105, QPJ95_18110, QPJ95_19445.
Trimethylamine => Dimethylamine. Trimethylamine + H2O + Electron-transferring flavoprotein <=> Dimethylamine + Formaldehyde + Reduced electron-transferring flavoprotein (R02511, EC 1.5.8.2). Catalysed by dimethylamine/trimethylamine dehydrogenase: QPJ95_18105, QPJ95_18110, QPJ95_19445.
Formaldehyde => Formate. S-Formylglutathione + H2O <=> Formate + Glutathione (R00527, EC 3.1.2.12). Catalysed by S-formylglutathione hydrolase: fghA (QPJ95_06815).
Formaldehyde => Formate. S-(Hydroxymethyl)glutathione + NAD+ <=> S-Formylglutathione + NADH + H+ (R06983, EC 1.1.1.284). Catalysed by S-(hydroxymethyl)glutathione dehydrogenase / alcohol dehydrogenase: QPJ95_11495.

Modules complete in this genome:
Serine biosynthesis, glycerate-3P => serine (M00020)
Cysteine biosynthesis, serine => cysteine (M00021)
Citrate cycle, first carbon oxidation, oxaloacetate => 2-oxoglutarate (M00010)
Citrate cycle, second carbon oxidation, 2-oxoglutarate => oxaloacetate (M00011)
Glycolysis, core module involving three-carbon compounds (M00002)
PRPP biosynthesis, ribose-5P => PRPP (M00005)
Pentose phosphate pathway, non-oxidative phase, fructose-6P => ribose-5P (M00007)
Entner-Doudoroff pathway, glucose-6P => glyceraldehyde-3P + pyruvate (M00008)
Citrate cycle (TCA cycle, Krebs cycle) (M00009)
Ethylmalonyl pathway (M00373)
Propanoyl-CoA metabolism, propanoyl-CoA => succinyl-CoA (M00741)
Glycine cleavage system (M00621)
Phosphate acetyltransferase-acetate kinase pathway, acetyl-CoA => acetate (M00579)
Pyruvate oxidation, pyruvate => acetyl-CoA (M00307)
CAM (Crassulacean acid metabolism), light (M00169)
